TCA cycle III (animals) in an organism or community that the file does not name
Subsystem of azospira_genomic (mishakula-group/community_sampling), a genome-scale metabolic model of an organism or community that the file does not name. It holds 20 reactions and 9 genes.
The model file names no subsystems; reactions are grouped by the subsystem or pathway that their identifiers have in BiGG, VMH, KEGG or MetaCyc, so a group may be only a fragment of its pathway.

- NAD0 [oryzae_c] + L-Malate0 [oryzae_c] + 0.01 oryzae_MDH_oryzae_c upper bound [fraction_reaction] ⇌ H+0 [oryzae_c] + NADH0 [oryzae_c] + Oxaloacetate0 [oryzae_c] + 0.01 oryzae_MDH_oryzae_c lower bound [fraction_reaction]. (S)-malate:NAD+ oxidoreductase (EC 1.1.1.37), encoded by oryzae_NC_016616_1_2349163_2348180. KEGG R00342; MetaNetX MNXR101439.
- H+0 [oryzae_c] + ATP0 [oryzae_c] + CoA0 [oryzae_c] + Itaconate0 [oryzae_c] + 0.01 oryzae_ITCOALm_oryzae_c upper bound [fraction_reaction] ⇌ Phosphate0 [oryzae_c] + ADP0 [oryzae_c] + Itaconyl-CoA0 [oryzae_c] + 0.01 oryzae_ITCOALm_oryzae_c lower bound [fraction_reaction]. Itaconate:CoA ligase (ADP-forming) (EC 6.2.1.5), encoded by oryzae_NC_016616_1_1500292_1501449 and oryzae_NC_016616_1_1501464_1502354. KEGG R02404; MetaNetX MNXR100884.
- ATP0 [oryzae_c] + CoA0 [oryzae_c] + Succinate0 [oryzae_c] + 0.01 oryzae_SUCLm_oryzae_c upper bound [fraction_reaction] ⇌ Phosphate0 [oryzae_c] + ADP0 [oryzae_c] + Succinyl-CoA0 [oryzae_c] + 0.01 oryzae_SUCLm_oryzae_c lower bound [fraction_reaction]. Succinate:CoA ligase (ADP-forming) (EC 6.2.1.5), encoded by oryzae_NC_016616_1_1500292_1501449 and oryzae_NC_016616_1_1501464_1502354. KEGG R00405; MetaNetX MNXR104635.
- H+0 [oryzae_c] + CoA0 [oryzae_c] + GTP0 [oryzae_c] + Itaconate0 [oryzae_c] + 0.01 oryzae_ITCOAL1m_oryzae_c upper bound [fraction_reaction] ⇌ Phosphate0 [oryzae_c] + GDP0 [oryzae_c] + Itaconyl-CoA0 [oryzae_c] + 0.01 oryzae_ITCOAL1m_oryzae_c lower bound [fraction_reaction]. Itaconate:CoA ligase (GDP-forming) (EC 6.2.1.4), encoded by oryzae_NC_016616_1_1500292_1501449 and oryzae_NC_016616_1_1501464_1502354. KEGG R02405; MetaNetX MNXR100883.
- H+0 [oryzae_c] + CoA0 [oryzae_c] + ITP0 [oryzae_c] + Itaconate0 [oryzae_c] + 0.01 oryzae_rxn01733_oryzae_c0_oryzae_c upper bound [fraction_reaction] ⇌ Phosphate0 [oryzae_c] + IDP0 [oryzae_c] + Itaconyl-CoA0 [oryzae_c] + 0.01 oryzae_rxn01733_oryzae_c0_oryzae_c lower bound [fraction_reaction]. Itaconate:CoA ligase (IDP-forming) (EC 6.2.1.4), encoded by oryzae_NC_016616_1_1500292_1501449 and oryzae_NC_016616_1_1501464_1502354. KEGG R02406; MetaNetX MNXR107487.
- H2O0 [oryzae_c] + Acetyl-CoA0 [oryzae_c] + Oxaloacetate0 [oryzae_c] + 0.01 oryzae_CS_oryzae_c lower bound [fraction_reaction] → H+0 [oryzae_c] + CoA0 [oryzae_c] + Citrate0 [oryzae_c]. acetyl-CoA:oxaloacetate C-acetyltransferase (thioester-hydrolysing) (EC 2.3.3.3, 2.3.3.16, 2.3.3.1, 4.1.3.7), encoded by oryzae_NC_016616_1_2353817_2355106. KEGG R00351; MetaNetX MNXR96920.
- Citrate0 [oryzae_c] + 0.01 oryzae_ACONT_oryzae_c upper bound [fraction_reaction] ⇌ Isocitrate0 [oryzae_c] + 0.01 oryzae_ACONT_oryzae_c lower bound [fraction_reaction]. citrate hydroxymutase (EC 4.2.1.3, 4.2.1.4), encoded by oryzae_NC_016616_1_2342477_2345065. KEGG R01324; MetaNetX MNXR95384.
- Isocitrate0 [oryzae_c] + 0.01 oryzae_ACONTb_oryzae_c upper bound [fraction_reaction] ⇌ H2O0 [oryzae_c] + cis-Aconitate0 [oryzae_c] + 0.01 oryzae_ACONTb_oryzae_c lower bound [fraction_reaction]. isocitrate hydro-lyase (cis-aconitate-forming) (EC 4.2.1.3, 4.2.1.4), encoded by oryzae_NC_016616_1_2342477_2345065. KEGG R01900; MetaNetX MNXR95387.
- Citrate0 [oryzae_c] + 0.01 oryzae_ACONTa_oryzae_c upper bound [fraction_reaction] ⇌ H2O0 [oryzae_c] + cis-Aconitate0 [oryzae_c] + 0.01 oryzae_ACONTa_oryzae_c lower bound [fraction_reaction]. citrate hydro-lyase (cis-aconitate-forming) (EC 4.2.1.3, 4.2.1.4), encoded by oryzae_NC_016616_1_2342477_2345065. KEGG R01325; MetaNetX MNXR95386.
- D-threo-Isocitric acid0 [oryzae_c] + 0.01 oryzae_rxn15280_oryzae_c0_oryzae_c upper bound [fraction_reaction] ⇌ H2O0 [oryzae_c] + cis-Aconitate0 [oryzae_c] + 0.01 oryzae_rxn15280_oryzae_c0_oryzae_c lower bound [fraction_reaction]. isocitrate hydro-lyase (cis-aconitate-forming) (EC 4.2.1.3, 4.2.1.4), encoded by oryzae_NC_016616_1_2342477_2345065.
- D-erythro-Isocitric acid0 [oryzae_c] + 0.01 oryzae_rxn15281_oryzae_c0_oryzae_c upper bound [fraction_reaction] ⇌ H2O0 [oryzae_c] + cis-Aconitate0 [oryzae_c] + 0.01 oryzae_rxn15281_oryzae_c0_oryzae_c lower bound [fraction_reaction]. isocitrate hydro-lyase (cis-aconitate-forming) (EC 4.2.1.3, 4.2.1.4), encoded by oryzae_NC_016616_1_2342477_2345065.
- L-Malate0 [oryzae_c] + 0.01 oryzae_FUM_oryzae_c upper bound [fraction_reaction] ⇌ H2O0 [oryzae_c] + Fumarate0 [oryzae_c] + 0.01 oryzae_FUM_oryzae_c lower bound [fraction_reaction]. (S)-malate hydro-lyase (fumarate-forming) (EC 4.2.1.2), encoded by oryzae_NC_016616_1_3744827_3746209 or oryzae_NC_016616_1_954064_955434. KEGG R01082; MetaNetX MNXR99705.
- Fumarate0 + Menaquinol 80 → Succinate0 + Menaquinone 80 in the oryzae_c. fumarate reductase (EC 1.3.5.1), encoded by oryzae_NC_016616_1_2350975_2352750 or oryzae_NC_016616_1_2352799_2353485. Closed in the default model.
- CoA0 [oryzae_c] + GTP0 [oryzae_c] + Succinate0 [oryzae_c] + 0.01 oryzae_SUCOAS1m_oryzae_c upper bound [fraction_reaction] → Phosphate0 [oryzae_c] + GDP0 [oryzae_c] + Succinyl-CoA0 [oryzae_c]. Succinate:CoA ligase (GDP-forming) (EC 6.2.1.4), encoded by oryzae_NC_016616_1_1500292_1501449 and oryzae_NC_016616_1_1501464_1502354. KEGG R00432; MetaNetX MNXR104637.
- CoA0 [oryzae_c] + Succinate0 [oryzae_c] + ITP0 [oryzae_c] + 0.01 oryzae_rxn00520_oryzae_c0_oryzae_c upper bound [fraction_reaction] → Phosphate0 [oryzae_c] + Succinyl-CoA0 [oryzae_c] + IDP0 [oryzae_c]. Succinate:CoA ligase (IDP-forming) (EC 6.2.1.4), encoded by oryzae_NC_016616_1_1500292_1501449 and oryzae_NC_016616_1_1501464_1502354. KEGG R00727; MetaNetX MNXR106654.
- Succinate0 [oryzae_c] + Ubiquinone-80 [oryzae_c] + 0.01 oryzae_SUCDi_oryzae_c upper bound [fraction_reaction] → Fumarate0 [oryzae_c] + Ubiquinol-80 [oryzae_c]. fumarate reductase complex (i.e. FRD, involved in anaerobic respiration, repressed in aerobic respiration) (EC 1.3.5.1), encoded by oryzae_NC_016616_1_2350975_2352750 or oryzae_NC_016616_1_2352799_2353485.
- Fumarate0 [oryzae_c] + 2-Demethylmenaquinol 80 [oryzae_c] + 0.01 oryzae_rxn08528_oryzae_c0_oryzae_c upper bound [fraction_reaction] → Succinate0 [oryzae_c] + 2-Demethylmenaquinone 80 [oryzae_c]. fumarate reductase (EC 1.3.5.1), encoded by oryzae_NC_016616_1_2350975_2352750 or oryzae_NC_016616_1_2352799_2353485.
- Fumarate0 [oryzae_c] + mql70 [oryzae_e] + 0.01 oryzae_rxn13706_c0 upper bound [fraction_reaction] ⇌ Succinate0 [oryzae_c] + Menaquinone 70 [oryzae_e] + 0.01 oryzae_rxn13706_c0 lower bound [fraction_reaction]. succinate dehydrogenase (menaquinol 7:0 proton) (EC 1.3.5.1), encoded by oryzae_NC_016616_1_2350975_2352750 or oryzae_NC_016616_1_2352799_2353485.
- Citrate0 [oryzae_c] + 0.01 oryzae_rxn15171_oryzae_c0_oryzae_c upper bound [fraction_reaction] ⇌ D-threo-Isocitric acid0 [oryzae_c] + 0.01 oryzae_rxn15171_oryzae_c0_oryzae_c lower bound [fraction_reaction]. citrate hydroxymutase (EC 4.2.1.3, 4.2.1.4), encoded by oryzae_NC_016616_1_2342477_2345065.
- Citrate0 [oryzae_c] + 0.01 oryzae_rxn15172_oryzae_c0_oryzae_c upper bound [fraction_reaction] ⇌ D-erythro-Isocitric acid0 [oryzae_c] + 0.01 oryzae_rxn15172_oryzae_c0_oryzae_c lower bound [fraction_reaction]. citrate hydroxymutase (EC 4.2.1.3, 4.2.1.4), encoded by oryzae_NC_016616_1_2342477_2345065.

Genes: oryzae_NC_016616_1_2349163_2348180, oryzae_NC_016616_1_2353817_2355106, oryzae_NC_016616_1_1500292_1501449, oryzae_NC_016616_1_1501464_1502354, oryzae_NC_016616_1_3744827_3746209, oryzae_NC_016616_1_954064_955434, oryzae_NC_016616_1_2342477_2345065, oryzae_NC_016616_1_2350975_2352750, oryzae_NC_016616_1_2352799_2353485